A KEGG organism pathway
Organism: Oryx dammah (scimitar-horned oryx) (Eukaryotes > Animals > Mammals > Artiodactyla) (part 2 of 14)
Projected from a reference pathway through KEGG orthologs, so not all of it need apply to this organism.

Reaction sequence 5 (genes listed for only part of it):
(8) (GlcNAc)2 (Man)5 (PP-Dol)1 <=> (GlcNAc)2 (Man)6 (PP-Dol)1. Dolichyl phosphate D-mannose + G00006 <=> Dolichyl phosphate + G10595 (R06258, EC 2.4.1.258). Catalysed by alpha-1,3-mannosyltransferase: ALG3 (120871977).
(9) (GlcNAc)2 (Man)6 (PP-Dol)1 <=> (GlcNAc)2 (Man)7 (PP-Dol)1. Dolichyl phosphate D-mannose + G10595 <=> Dolichyl phosphate + G10596 (R06259, EC 2.4.1.259). Catalysed by alpha-1,2-mannosyltransferase: ALG9 (120876231).
(10) (GlcNAc)2 (Man)7 (PP-Dol)1 <=> (GlcNAc)2 (Man)8 (PP-Dol)1. Dolichyl phosphate D-mannose + G10596 <=> Dolichyl phosphate + G10597 (R06260, EC 2.4.1.260). Catalysed by alpha-1,6-mannosyltransferase: ALG12 (120857818).
(11) (GlcNAc)2 (Man)8 (PP-Dol)1 <=> (GlcNAc)2 (Man)9 (PP-Dol)1. Dolichyl phosphate D-mannose + G10597 <=> Dolichyl phosphate + G00007 (R06261, EC 2.4.1.261). Catalysed by alpha-1,2-mannosyltransferase: ALG9.
(12) From the substrate of step 1: Dolichyl phosphate <=> Dolichyl beta-D-glucosyl phosphate. UDP-glucose + Dolichyl phosphate <=> UDP + Dolichyl beta-D-glucosyl phosphate (R01005, EC 2.4.1.117). Catalysed by dolichyl-phosphate beta-glucosyltransferase: ALG5 (120883108).
(13) Dolichyl beta-D-glucosyl phosphate + (GlcNAc)2 (Man)9 (PP-Dol)1 <=> (Glc)1 (GlcNAc)2 (Man)9 (PP-Dol)1. Dolichyl D-glucosyl phosphate + G00007 <=> Dolichyl phosphate + G10598 (R06262, EC 2.4.1.267). Catalysed by alpha-1,3-glucosyltransferase: ALG6 (120857048).
(14) (Glc)1 (GlcNAc)2 (Man)9 (PP-Dol)1 <=> (Glc)2 (GlcNAc)2 (Man)9 (PP-Dol)1. Dolichyl D-glucosyl phosphate + G10598 <=> Dolichyl phosphate + G10599 (R06263, EC 2.4.1.265). Catalysed by alpha-1,3-glucosyltransferase: ALG8 (120874272).
(15) (Glc)2 (GlcNAc)2 (Man)9 (PP-Dol)1 <=> (Glc)3 (GlcNAc)2 (Man)9 (PP-Dol)1. Reaction R06264. No gene is listed for this step.

Reaction sequence 6:
(1) Acetyl-CoA + Oxaloacetate <=> Citrate. Citrate + CoA <=> Acetyl-CoA + H2O + Oxaloacetate (R00351, EC 2.3.3.1). Catalysed by citrate synthase: CS (120857447).
(2) Citrate <=> Isocitrate. Citrate <=> cis-Aconitate + H2O (R01325, EC 4.2.1.3). Catalysed by aconitate hydratase: ACO2 (120857593), ACO1 (120861493). Then: Isocitrate <=> cis-Aconitate + H2O (R01900, EC 4.2.1.3). Catalysed by aconitate hydratase: ACO2, ACO1. Alternatively: Citrate <=> Isocitrate (R01324, EC 4.2.1.3). Catalysed by aconitate hydratase: ACO2, ACO1.
(3) Isocitrate <=> 2-Oxoglutarate. Isocitrate + NADP+ <=> Oxalosuccinate + NADPH + H+ (R01899, EC 1.1.1.42). Catalysed by isocitrate dehydrogenase: IDH1 (120854551), IDH2 (120875603). Then: Oxalosuccinate <=> 2-Oxoglutarate + CO2 (R00268, EC 1.1.1.42). Catalysed by isocitrate dehydrogenase: IDH1, IDH2. Alternatively: Isocitrate + NADP+ <=> 2-Oxoglutarate + CO2 + NADPH + H+ (R00267, EC 1.1.1.42). Catalysed by isocitrate dehydrogenase: IDH1, IDH2. Alternatively: Isocitrate + NAD+ <=> 2-Oxoglutarate + CO2 + NADH + H+ (R00709, EC 1.1.1.41). Catalysed by isocitrate dehydrogenase (NAD+): IDH3B (120868869), IDH3A (120875509), IDH3G (120881827).
(4) 2-Oxoglutarate + Enzyme N6-(lipoyl)lysine => [Dihydrolipoyllysine-residue succinyltransferase] S-succinyldihydrolipoyllysine. 2-Oxoglutarate + Thiamin diphosphate <=> 3-Carboxy-1-hydroxypropyl-ThPP + CO2 (R00621, EC 1.2.4.2). Catalysed by 2-oxoglutarate dehydrogenase E1 component: OGDHL (120865502), OGDH (120877491). Then: 3-Carboxy-1-hydroxypropyl-ThPP + Enzyme N6-(lipoyl)lysine <=> [Dihydrolipoyllysine-residue succinyltransferase] S-succinyldihydrolipoyllysine + Thiamin diphosphate (R03316, EC 1.2.4.2). Catalysed by 2-oxoglutarate dehydrogenase E1 component: OGDHL, OGDH. Alternatively: 2-Oxoglutarate + Enzyme N6-(lipoyl)lysine <=> [Dihydrolipoyllysine-residue succinyltransferase] S-succinyldihydrolipoyllysine + CO2 (R01700, EC 1.2.4.2). Catalysed by 2-oxoglutarate dehydrogenase E1 component: OGDHL, OGDH.
(5) [Dihydrolipoyllysine-residue succinyltransferase] S-succinyldihydrolipoyllysine => Succinyl-CoA + Enzyme N6-(dihydrolipoyl)lysine. Succinyl-CoA + Enzyme N6-(dihydrolipoyl)lysine <=> CoA + [Dihydrolipoyllysine-residue succinyltransferase] S-succinyldihydrolipoyllysine (R02570, EC 2.3.1.61). Catalysed by 2-oxoglutarate dehydrogenase E2 component (dihydrolipoamide succinyltransferase): DLST (120852714), 120859861.
(6) Enzyme N6-(dihydrolipoyl)lysine <=> Enzyme N6-(lipoyl)lysine. Enzyme N6-(dihydrolipoyl)lysine + NAD+ <=> Enzyme N6-(lipoyl)lysine + NADH + H+ (R07618, EC 1.8.1.4). Catalysed by dihydrolipoyl dehydrogenase: 120859860, DLD (120878192).
(7) Succinyl-CoA <=> Succinate. GTP + Succinate + CoA <=> GDP + Orthophosphate + Succinyl-CoA (R00432, EC 6.2.1.4). Catalysed by succinyl-CoA synthetase alpha subunit: SUCLG1 (120851522); succinyl-CoA synthetase beta subunit: SUCLG2 (120867993), SUCLA2 (120883033). Alternatively: ITP + Succinate + CoA <=> IDP + Orthophosphate + Succinyl-CoA (R00727, EC 6.2.1.4). Catalysed by succinyl-CoA synthetase alpha subunit: SUCLG1; succinyl-CoA synthetase beta subunit: SUCLG2, SUCLA2.
(8) Succinate <=> Fumarate. Quinone + Succinate <=> Hydroquinone + Fumarate (R02164, EC 1.3.5.1). Catalysed by succinate dehydrogenase (ubiquinone) flavoprotein subunit: SDHA (120879266); succinate dehydrogenase (ubiquinone) iron-sulfur subunit: SDHB (120854960); succinate dehydrogenase (ubiquinone) cytochrome b560 subunit: SDHC (120855538); succinate dehydrogenase (ubiquinone) membrane anchor subunit: 120854588, 120870161, SDHD (120876244).
(9) Fumarate <=> (S)-Malate. (S)-Malate <=> Fumarate + H2O (R01082, EC 4.2.1.2). Catalysed by fumarate hydratase, class II: FH (120880294).
(10) (S)-Malate <=> Oxaloacetate. (S)-Malate + NAD+ <=> Oxaloacetate + NADH + H+ (R00342, EC 1.1.1.37). Catalysed by malate dehydrogenase: MDH1 (120851335); malate dehydrogenase: MDH2 (120878765).

Reaction sequence 7:
(1) beta-D-Glucose 6-phosphate <=> D-Glucono-1,5-lactone 6-phosphate. beta-D-Glucose 6-phosphate + NADP+ <=> D-Glucono-1,5-lactone 6-phosphate + NADPH + H+ (R02736, EC 1.1.1.363, 1.1.1.49). Catalysed by glucose-6-phosphate 1-dehydrogenase: G6PD (120881811); hexose-6-phosphate dehydrogenase: H6PD (120880179). Alternatively: beta-D-Glucose 6-phosphate + NAD+ <=> D-Glucono-1,5-lactone 6-phosphate + NADH + H+ (R10907, EC 1.1.1.363). Catalysed by glucose-6-phosphate 1-dehydrogenase: G6PD.
(2) D-Glucono-1,5-lactone 6-phosphate <=> 6-Phospho-D-gluconate. D-Glucono-1,5-lactone 6-phosphate + H2O <=> 6-Phospho-D-gluconate (R02035, EC 3.1.1.31). Catalysed by 6-phosphogluconolactonase: PGLS (120864236); hexose-6-phosphate dehydrogenase: H6PD.
(3) 6-Phospho-D-gluconate <=> D-Ribulose 5-phosphate. 6-Phospho-D-gluconate + NADP+ <=> D-Ribulose 5-phosphate + CO2 + NADPH + H+ (R01528, EC 1.1.1.44). Catalysed by 6-phosphogluconate dehydrogenase: PGD (120880197). Alternatively: 6-Phospho-D-gluconate + NAD+ <=> D-Ribulose 5-phosphate + CO2 + NADH + H+ (R10221, EC 1.1.1.343). Catalysed by 6-phosphogluconate dehydrogenase: PGD.
(4) D-Ribulose 5-phosphate <=> D-Xylulose 5-phosphate (R01529, EC 5.1.3.1). Catalysed by ribulose-phosphate 3-epimerase: RPE (120854540).
(5) From the product of step 3: D-Ribulose 5-phosphate <=> D-Ribose 5-phosphate. D-Ribose 5-phosphate <=> D-Ribulose 5-phosphate (R01056, EC 5.3.1.6). Catalysed by ribose 5-phosphate isomerase A: RPIA (120851472).
(6) D-Ribose 5-phosphate + D-Xylulose 5-phosphate <=> Sedoheptulose 7-phosphate + D-Glyceraldehyde 3-phosphate. Sedoheptulose 7-phosphate + D-Glyceraldehyde 3-phosphate <=> D-Ribose 5-phosphate + D-Xylulose 5-phosphate (R01641, EC 2.2.1.1). Catalysed by transketolase: 120861656, 120862263, TKT (120868388), TKTL1 (120881810).
(7) Sedoheptulose 7-phosphate + D-Glyceraldehyde 3-phosphate <=> D-Erythrose 4-phosphate + D-Fructose 6-phosphate (R08575, EC 2.2.1.2). Catalysed by transaldolase: TALDO1 (120874212).
(8) D-Erythrose 4-phosphate + D-Xylulose 5-phosphate <=> D-Fructose 6-phosphate + D-Glyceraldehyde 3-phosphate. D-Fructose 6-phosphate + D-Glyceraldehyde 3-phosphate <=> D-Erythrose 4-phosphate + D-Xylulose 5-phosphate (R01067, EC 2.2.1.1). Catalysed by transketolase: 120861656, 120862263, TKT, TKTL1.
(9) D-Fructose 6-phosphate <=> alpha-D-Glucose 6-phosphate. alpha-D-Glucose 6-phosphate <=> D-Fructose 6-phosphate (R13199, EC 5.3.1.9). Catalysed by glucose-6-phosphate isomerase: GPI (120872631).
(10) alpha-D-Glucose 6-phosphate <=> beta-D-Glucose 6-phosphate (R02739, EC 5.3.1.9). Catalysed by glucose-6-phosphate isomerase: GPI.

Reaction sequence 8:
(1) alpha-D-Glucose <=> alpha-D-Glucose 6-phosphate. ATP + alpha-D-Glucose <=> ADP + alpha-D-Glucose 6-phosphate (R01786, EC 2.7.1.1, 2.7.1.2). Catalysed by hexokinase: HK2 (120851230), HK3 (120863872), HK1 (120865186), HKDC1 (120865189); glucokinase: GCK (120877500). Alternatively: alpha-D-Glucose + ADP <=> alpha-D-Glucose 6-phosphate + AMP (R09085, EC 2.7.1.147). Catalysed by ADP-dependent glucokinase: ADPGK (120853510).
(2) alpha-D-Glucose 6-phosphate <=> D-Fructose 6-phosphate. Reaction R13199 (GPI), as in step 9 of reaction sequence 7.
(3) D-Fructose 6-phosphate <=> D-Fructose 1,6-bisphosphate. ATP + D-Fructose 6-phosphate <=> ADP + D-Fructose 1,6-bisphosphate (R00756, EC 2.7.1.11). Catalysed by 6-phosphofructokinase 1: PFKL (120856433), 120858140, 120861312, PFKP (120869458).
(4) D-Fructose 1,6-bisphosphate <=> Glycerone phosphate + D-Glyceraldehyde 3-phosphate (R01068, EC 4.1.2.13). Catalysed by fructose-bisphosphate aldolase, class I: ALDOB (120863997), ALDOC (120866294), ALDOA (120876953).
(5) Glycerone phosphate <=> D-Glyceraldehyde 3-phosphate. D-Glyceraldehyde 3-phosphate <=> Glycerone phosphate (R01015, EC 5.3.1.1). Catalysed by triosephosphate isomerase (TIM): TPI1 (120858740).
(6) D-Glyceraldehyde 3-phosphate <=> 3-Phospho-D-glyceroyl phosphate. D-Glyceraldehyde 3-phosphate + Orthophosphate + NAD+ <=> 3-Phospho-D-glyceroyl phosphate + NADH + H+ (R01061, EC 1.2.1.12). Catalysed by glyceraldehyde 3-phosphate dehydrogenase (phosphorylating): GAPDH (120858719), 120861532; glyceraldehyde-3-phosphate dehydrogenase (phosphorylating), spermatogenic: GAPDHS (120872611).
(7) 3-Phospho-D-glyceroyl phosphate <=> 3-Phospho-D-glycerate. ATP + 3-Phospho-D-glycerate <=> ADP + 3-Phospho-D-glyceroyl phosphate (R01512, EC 2.7.2.3). Catalysed by phosphoglycerate kinase: PGK2 (120870029), 120879694, PGK1 (120881935).
(8) 3-Phospho-D-glycerate <=> 2-Phospho-D-glycerate. 2-Phospho-D-glycerate <=> 3-Phospho-D-glycerate (R01518, EC 5.4.2.11). Catalysed by 2,3-bisphosphoglycerate-dependent phosphoglycerate mutase: PGAM2 (120867909), PGAM1 (120873837), 120874473; bisphosphoglycerate/phosphoglycerate mutase: BPGM (120878223).
(9) 2-Phospho-D-glycerate <=> Phosphoenolpyruvate. 2-Phospho-D-glycerate <=> Phosphoenolpyruvate + H2O (R00658, EC 4.2.1.11). Catalysed by enolase 1/2/3: 120857526, ENO2 (120858743), 120859211, ENO3 (120866117); enolase 4: ENO4 (120873853).
(10) Phosphoenolpyruvate <=> Pyruvate. ATP + Pyruvate <=> ADP + Phosphoenolpyruvate (R00200, EC 2.7.1.40). Catalysed by pyruvate kinase: PKM (120853506), 120860842; pyruvate kinase isozymes R/L: PKLR (120855736).

Reaction sequence 9 (genes listed for only part of it):
(1) 5-Phospho-alpha-D-ribose 1-diphosphate + L-Glutamine <=> 5-Phosphoribosylamine. 5-Phosphoribosylamine + Diphosphate + L-Glutamate <=> L-Glutamine + 5-Phospho-alpha-D-ribose 1-diphosphate + H2O (R01072, EC 2.4.2.14). Catalysed by amidophosphoribosyltransferase: 120859761, PPAT (120862148).
(2) 5-Phosphoribosylamine <=> 5'-Phosphoribosylglycinamide. ATP + 5-Phosphoribosylamine + Glycine <=> ADP + Orthophosphate + 5'-Phosphoribosylglycinamide (R04144, EC 6.3.4.13). Catalysed by phosphoribosylamine--glycine ligase / phosphoribosylglycinamide formyltransferase / phosphoribosylformylglycinamidine cyclo-ligase: GART (120854436).
(3) 5'-Phosphoribosylglycinamide <=> 5'-Phosphoribosyl-N-formylglycinamide. 10-Formyltetrahydrofolate + 5'-Phosphoribosylglycinamide <=> Tetrahydrofolate + 5'-Phosphoribosyl-N-formylglycinamide (R04325, EC 2.1.2.2). Catalysed by phosphoribosylamine--glycine ligase / phosphoribosylglycinamide formyltransferase / phosphoribosylformylglycinamidine cyclo-ligase: GART.
(4) 5'-Phosphoribosyl-N-formylglycinamide <=> 2-(Formamido)-N1-(5'-phosphoribosyl)acetamidine. ATP + 5'-Phosphoribosyl-N-formylglycinamide + L-Glutamine + H2O <=> ADP + Orthophosphate + 2-(Formamido)-N1-(5'-phosphoribosyl)acetamidine + L-Glutamate (R04463, EC 6.3.5.3). Catalysed by phosphoribosylformylglycinamidine synthase: PFAS (120866008).
(5) 2-(Formamido)-N1-(5'-phosphoribosyl)acetamidine <=> Aminoimidazole ribotide. ATP + 2-(Formamido)-N1-(5'-phosphoribosyl)acetamidine <=> ADP + Orthophosphate + Aminoimidazole ribotide (R04208, EC 6.3.3.1). Catalysed by phosphoribosylamine--glycine ligase / phosphoribosylglycinamide formyltransferase / phosphoribosylformylglycinamidine cyclo-ligase: GART.
(6) Aminoimidazole ribotide <=> 5-Carboxyamino-1-(5-phospho-D-ribosyl)imidazole. Reaction R07404. No gene is listed for this step.
(7) 5-Carboxyamino-1-(5-phospho-D-ribosyl)imidazole <=> 1-(5-Phospho-D-ribosyl)-5-amino-4-imidazolecarboxylate. Reaction R07405. No gene is listed for this step.
* Alternative to steps 6-7: Aminoimidazole ribotide <=> 1-(5-Phospho-D-ribosyl)-5-amino-4-imidazolecarboxylate. 1-(5-Phospho-D-ribosyl)-5-amino-4-imidazolecarboxylate <=> Aminoimidazole ribotide + CO2 (R04209, EC 4.1.1.21). Catalysed by phosphoribosylaminoimidazole carboxylase / phosphoribosylaminoimidazole-succinocarboxamide synthase: 120853000, 120862146, 120881137.
(8) 1-(5-Phospho-D-ribosyl)-5-amino-4-imidazolecarboxylate <=> 1-(5'-Phosphoribosyl)-5-amino-4-(N-succinocarboxamide)-imidazole. ATP + 1-(5-Phospho-D-ribosyl)-5-amino-4-imidazolecarboxylate + L-Aspartate <=> ADP + Orthophosphate + 1-(5'-Phosphoribosyl)-5-amino-4-(N-succinocarboxamide)-imidazole (R04591, EC 6.3.2.6). Catalysed by phosphoribosylaminoimidazole carboxylase / phosphoribosylaminoimidazole-succinocarboxamide synthase: 120853000, 120862146, 120881137.
(9) 1-(5'-Phosphoribosyl)-5-amino-4-(N-succinocarboxamide)-imidazole <=> 1-(5'-Phosphoribosyl)-5-amino-4-imidazolecarboxamide. 1-(5'-Phosphoribosyl)-5-amino-4-(N-succinocarboxamide)-imidazole <=> Fumarate + 1-(5'-Phosphoribosyl)-5-amino-4-imidazolecarboxamide (R04559, EC 4.3.2.2). Catalysed by adenylosuccinate lyase: ADSL (120857613).
(10) 1-(5'-Phosphoribosyl)-5-amino-4-imidazolecarboxamide <=> 1-(5'-Phosphoribosyl)-5-formamido-4-imidazolecarboxamide. 10-Formyltetrahydrofolate + 1-(5'-Phosphoribosyl)-5-amino-4-imidazolecarboxamide <=> Tetrahydrofolate + 1-(5'-Phosphoribosyl)-5-formamido-4-imidazolecarboxamide (R04560, EC 2.1.2.3). Catalysed by phosphoribosylaminoimidazolecarboxamide formyltransferase / IMP cyclohydrolase: ATIC (120854520).
(11) 1-(5'-Phosphoribosyl)-5-formamido-4-imidazolecarboxamide <=> IMP. IMP + H2O <=> 1-(5'-Phosphoribosyl)-5-formamido-4-imidazolecarboxamide (R01127, EC 3.5.4.10). Catalysed by phosphoribosylaminoimidazolecarboxamide formyltransferase / IMP cyclohydrolase: ATIC.

Reaction sequence 10:
(1) L-Lysine <=> N6-(L-1,3-Dicarboxypropyl)-L-lysine. N6-(L-1,3-Dicarboxypropyl)-L-lysine + NADP+ + H2O <=> L-Lysine + 2-Oxoglutarate + NADPH + H+ (R00716, EC 1.5.1.8). Catalysed by alpha-aminoadipic semialdehyde synthase: AASS (120877291).
(2) N6-(L-1,3-Dicarboxypropyl)-L-lysine <=> L-2-Aminoadipate 6-semialdehyde. N6-(L-1,3-Dicarboxypropyl)-L-lysine + NAD+ + H2O <=> L-Glutamate + L-2-Aminoadipate 6-semialdehyde + NADH + H+ (R02313, EC 1.5.1.9). Catalysed by alpha-aminoadipic semialdehyde synthase: AASS.
(3) L-2-Aminoadipate 6-semialdehyde <=> L-2-Aminoadipate. L-2-Aminoadipate 6-semialdehyde + NAD+ + H2O <=> L-2-Aminoadipate + NADH + H+ (R03102, EC 1.2.1.31). Catalysed by aldehyde dehydrogenase family 7 member A1: ALDH7A1 (120864703). Alternatively: L-2-Aminoadipate 6-semialdehyde + NADP+ + H2O <=> L-2-Aminoadipate + NADPH + H+ (R03103, EC 1.2.1.31). Catalysed by aldehyde dehydrogenase family 7 member A1: ALDH7A1.
(4) L-2-Aminoadipate <=> 2-Oxoadipate. L-2-Aminoadipate + 2-Oxoglutarate <=> 2-Oxoadipate + L-Glutamate (R01939, EC 2.6.1.39). Catalysed by kynurenine/2-aminoadipate aminotransferase: AADAT (120854924).
(5) 2-Oxoadipate + Enzyme N6-(lipoyl)lysine => [Dihydrolipoyllysine-residue succinyltransferase] S-glutaryldihydrolipoyllysine. 2-Oxoadipate + Enzyme N6-(lipoyl)lysine <=> [Dihydrolipoyllysine-residue succinyltransferase] S-glutaryldihydrolipoyllysine + CO2 (R01940, EC 1.2.4.-). Catalysed by 2-oxoadipate dehydrogenase E1 component: DHTKD1 (120869272). Alternatively: 2-Oxoadipate + Thiamin diphosphate <=> 4-Carboxy-1-hydroxybutyryl-ThPP + CO2 (R13166, EC 1.2.4.-). Catalysed by 2-oxoadipate dehydrogenase E1 component: DHTKD1. Then: 4-Carboxy-1-hydroxybutyryl-ThPP + Enzyme N6-(lipoyl)lysine <=> [Dihydrolipoyllysine-residue succinyltransferase] S-glutaryldihydrolipoyllysine + Thiamin diphosphate (R13167, EC 1.2.4.-). Catalysed by 2-oxoadipate dehydrogenase E1 component: DHTKD1.
(6) [Dihydrolipoyllysine-residue succinyltransferase] S-glutaryldihydrolipoyllysine => Glutaryl-CoA. Glutaryl-CoA + Enzyme N6-(dihydrolipoyl)lysine <=> CoA + [Dihydrolipoyllysine-residue succinyltransferase] S-glutaryldihydrolipoyllysine (R02571, EC 2.3.1.61). Catalysed by 2-oxoglutarate dehydrogenase E2 component (dihydrolipoamide succinyltransferase): DLST, 120859861.
* Alternative to steps 5-6: 2-Oxoadipate <=> Glutaryl-CoA. 2-Oxoadipate + CoA + NAD+ <=> Glutaryl-CoA + CO2 + NADH + H+ (R01933, EC 1.2.1.-). Catalysed by dihydrolipoyl dehydrogenase: 120859860, DLD; 2-oxoglutarate dehydrogenase E2 component (dihydrolipoamide succinyltransferase): DLST, 120859861; 2-oxoadipate dehydrogenase E1 component: DHTKD1.
(7) New starting compound: Enzyme N6-(dihydrolipoyl)lysine <=> Enzyme N6-(lipoyl)lysine. Reaction R07618 (120859860, DLD), as in step 6 of reaction sequence 6.
(8) From the product of step 6: Glutaryl-CoA <=> Crotonoyl-CoA. Glutaryl-CoA + Electron-transferring flavoprotein <=> Crotonoyl-CoA + Reduced electron-transferring flavoprotein + CO2 (R02488, EC 1.3.8.6). Catalysed by glutaryl-CoA dehydrogenase: GCDH (120864040).
(9) Crotonoyl-CoA <=> (S)-3-Hydroxybutanoyl-CoA. Reaction R03026 (ECHS1, EHHADH, HADHA), as in step 26 of reaction sequence 2.
(10) (S)-3-Hydroxybutanoyl-CoA <=> Acetoacetyl-CoA. Reaction R01975 (HADH, 120862679, EHHADH), as in step 27 of reaction sequence 2.

Reaction sequence 11:
(1) L-Leucine <=> 4-Methyl-2-oxopentanoate. L-Leucine + 2-Oxoglutarate <=> 4-Methyl-2-oxopentanoate + L-Glutamate (R01090, EC 2.6.1.42). Catalysed by branched-chain amino acid aminotransferase: BCAT1 (120858491), BCAT2 (120872166).
(2) 4-Methyl-2-oxopentanoate + Enzyme N6-(lipoyl)lysine => [Dihydrolipoyllysine-residue (2-methylpropanoyl)transferase] S-(3-methylbutanoyl)dihydrolipoyllysine. 4-Methyl-2-oxopentanoate + Thiamin diphosphate <=> 3-Methyl-1-hydroxybutyl-ThPP + CO2 (R07601, EC 1.2.4.4). Catalysed by 2-oxoisovalerate dehydrogenase E1 component subunit alpha: BCKDHA (120872407); 2-oxoisovalerate dehydrogenase E1 component subunit beta: BCKDHB (120862916). Then: 3-Methyl-1-hydroxybutyl-ThPP + Enzyme N6-(lipoyl)lysine <=> [Dihydrolipoyllysine-residue (2-methylpropanoyl)transferase] S-(3-methylbutanoyl)dihydrolipoyllysine + Thiamin diphosphate (R07602, EC 1.2.4.4). Catalysed by 2-oxoisovalerate dehydrogenase E1 component subunit alpha: BCKDHA; 2-oxoisovalerate dehydrogenase E1 component subunit beta: BCKDHB.
(3) [Dihydrolipoyllysine-residue (2-methylpropanoyl)transferase] S-(3-methylbutanoyl)dihydrolipoyllysine <=> 3-Methylbutanoyl-CoA + Enzyme N6-(dihydrolipoyl)lysine. 3-Methylbutanoyl-CoA + Enzyme N6-(dihydrolipoyl)lysine <=> CoA + [Dihydrolipoyllysine-residue (2-methylpropanoyl)transferase] S-(3-methylbutanoyl)dihydrolipoyllysine (R04097, EC 2.3.1.168). Catalysed by 2-oxoisovalerate dehydrogenase E2 component (dihydrolipoyl transacylase): DBT (120856801).
(4) Enzyme N6-(dihydrolipoyl)lysine <=> Enzyme N6-(lipoyl)lysine. Reaction R07618 (120859860, DLD), as in step 6 of reaction sequence 6.
(5) From the product of step 3: 3-Methylbutanoyl-CoA <=> 3-Methylcrotonyl-CoA. 3-Methylbutanoyl-CoA + FAD <=> 3-Methylcrotonyl-CoA + FADH2 (R04095, EC 1.3.8.4, 1.3.8.7). Catalysed by acyl-CoA dehydrogenase: 120856983, 120861090; isovaleryl-CoA dehydrogenase: IVD (120853210).
(6) 3-Methylcrotonyl-CoA <=> 3-Methylglutaconyl-CoA. ATP + 3-Methylcrotonyl-CoA + HCO3- <=> ADP + Orthophosphate + 3-Methylglutaconyl-CoA (R04138, EC 6.4.1.4). Catalysed by 3-methylcrotonyl-CoA carboxylase alpha subunit: MCCC1 (120871700); 3-methylcrotonyl-CoA carboxylase beta subunit: MCCC2 (120879625).
(7) 3-Methylglutaconyl-CoA <=> (S)-3-Hydroxy-3-methylglutaryl-CoA. (S)-3-Hydroxy-3-methylglutaryl-CoA <=> 3-Methylglutaconyl-CoA + H2O (R02085, EC 4.2.1.18). Catalysed by methylglutaconyl-CoA hydratase: AUH (120867654).
(8) (S)-3-Hydroxy-3-methylglutaryl-CoA <=> Acetoacetate. (S)-3-Hydroxy-3-methylglutaryl-CoA <=> Acetyl-CoA + Acetoacetate (R01360, EC 4.1.3.4). Catalysed by hydroxymethylglutaryl-CoA lyase: HMGCL (120855066), HMGCLL1 (120869880).

Reaction sequence 12:
(1) Oxaloacetate <=> Phosphoenolpyruvate. GTP + Oxaloacetate <=> GDP + Phosphoenolpyruvate + CO2 (R00431, EC 4.1.1.32). Catalysed by phosphoenolpyruvate carboxykinase (GTP): PCK2 (120853458), PCK1 (120869363). Alternatively: ITP + Oxaloacetate <=> IDP + Phosphoenolpyruvate + CO2 (R00726, EC 4.1.1.32). Catalysed by phosphoenolpyruvate carboxykinase (GTP): PCK2, PCK1.
(2) Phosphoenolpyruvate <=> 2-Phospho-D-glycerate. Reaction R00658 (120857526, ENO2, 120859211, ENO3, ENO4), as in step 9 of reaction sequence 8.
(3) 2-Phospho-D-glycerate <=> 3-Phospho-D-glycerate. Reaction R01518 (PGAM2, PGAM1, 120874473, BPGM), as in step 8 of reaction sequence 8.
(4) 3-Phospho-D-glycerate <=> 3-Phospho-D-glyceroyl phosphate. Reaction R01512 (PGK2, 120879694, PGK1), as in step 7 of reaction sequence 8.
(5) 3-Phospho-D-glyceroyl phosphate <=> D-Glyceraldehyde 3-phosphate. Reaction R01061 (GAPDH, 120861532, GAPDHS), as in step 6 of reaction sequence 8.
(6) D-Glyceraldehyde 3-phosphate <=> Glycerone phosphate. Reaction R01015 (TPI1), as in step 5 of reaction sequence 8.
(7) Glycerone phosphate + D-Glyceraldehyde 3-phosphate <=> D-Fructose 1,6-bisphosphate. Reaction R01068 (ALDOB, ALDOC, ALDOA), as in step 4 of reaction sequence 8.
(8) D-Fructose 1,6-bisphosphate <=> D-Fructose 6-phosphate. D-Fructose 1,6-bisphosphate + H2O <=> D-Fructose 6-phosphate + Orthophosphate (R00762, EC 3.1.3.11). Catalysed by fructose-1,6-bisphosphatase I: FBP2 (120866996), 120867004.

Reaction sequence 13:
(1) (GlcNAc)3 (Man)5 (Asn)1 <=> (GlcNAc)3 (Man)3 (Asn)1. G00013 + 2 H2O <=> G00014 + 2 alpha-D-Mannose (R05984, EC 3.2.1.114). Catalysed by alpha-mannosidase II: MAN2A1 (120863464), MAN2A2 (120875582).
(2) (GlcNAc)3 (Man)3 (Asn)1 <=> (GlcNAc)4 (Man)3 (Asn)1. UDP-N-acetyl-D-glucosamine + G00014 <=> UDP + G00015 (R05985, EC 2.4.1.143). Catalysed by alpha-1,6-mannosyl-glycoprotein beta-1,2-N-acetylglucosaminyltransferase: MGAT2 (120853131).
(3) (GlcNAc)4 (Man)3 (Asn)1 <=> (GlcNAc)5 (Man)3 (Asn)1. UDP-N-acetyl-D-glucosamine + G00015 <=> UDP + G00019 (R05986, EC 2.4.1.144). Catalysed by beta-1,4-mannosyl-glycoprotein beta-1,4-N-acetylglucosaminyltransferase: MGAT3 (120857621).
(4) From the product of step 2: (GlcNAc)4 (Man)3 (Asn)1 <=> (GlcNAc)5 (Man)3 (Asn)1. UDP-N-acetyl-D-glucosamine + G00015 <=> UDP + G00020 (R05987, EC 2.4.1.145). Catalysed by alpha-1,3-mannosylglycoprotein beta-1,4-N-acetylglucosaminyltransferase A/B: 120855877, MGAT4B (120864355), MGAT4D (120871633), MGAT4A (120883571).
(5) (GlcNAc)5 (Man)3 (Asn)1 <=> (GlcNAc)6 (Man)3 (Asn)1. UDP-N-acetyl-D-glucosamine + G00020 <=> UDP + G00021 (R05991, EC 2.4.1.155). Catalysed by alpha-1,3(6)-mannosylglycoprotein beta-1,6-N-acetyl-glucosaminyltransferase: MGAT5 (120854416); mannosyl alpha-1,6-glycoprotein beta-1,6-N-acetyl-glucosaminyltransferase, isozyme B: MGAT5B (120866794), 120867645.
(6) (GlcNAc)6 (Man)3 (Asn)1 <=> (GlcNAc)7 (Man)3 (Asn)1. UDP-N-acetyl-D-glucosamine + G00021 <=> UDP + G00022 (R05992, EC 2.4.1.201). Catalysed by alpha-1,3-mannosylglycoprotein beta-1,4-N-acetylglucosaminyltransferase C: 120855467, MGAT4C (120858418).
(7) From the product of step 2: (GlcNAc)4 (Man)3 (Asn)1 <=> Core fucose. GDP-L-fucose + G00015 <=> GDP + Core fucose (R05988, EC 2.4.1.68). Catalysed by glycoprotein 6-alpha-L-fucosyltransferase: FUT8 (120852817).
(8) Core fucose <=> (Gal)2 (GlcNAc)4 (LFuc)1 (Man)3 (Asn)1. 2 UDP-D-galactose + Core fucose <=> 2 UDP + G00017 (R05989, EC 2.4.1.38). Catalysed by beta-1,4-galactosyltransferase 1: 120860345, 120866179; beta-1,4-galactosyltransferase 2: B4GALT2 (120856268); beta-1,4-galactosyltransferase 3: B4GALT3 (120855549).
(9) (Gal)2 (GlcNAc)4 (LFuc)1 (Man)3 (Asn)1 <=> DS 3. 2 CMP-N-acetylneuraminate + G00017 <=> 2 CMP + DS 3 (R05990, EC 2.4.3.1). Catalysed by beta-galactoside alpha-2,6-sialyltransferase (sialyltransferase 1): ST6GAL1 (120872484).

Reaction sequence 14:
(1) AMP <=> IMP. AMP + H2O <=> IMP + Ammonia (R00181, EC 3.5.4.6). Catalysed by AMP deaminase: AMPD1 (120856044), AMPD2 (120856727), AMPD3 (120876465).
(2) IMP <=> Inosine. IMP + H2O <=> Inosine + Orthophosphate (R01126, EC 3.1.3.5). Catalysed by 5'-nucleotidase: 120851918, NT5DC4 (120852253), NT5C1A (120856373), NT5C (120866758), NT5M (120867375), NT5C2 (120873590); 5'-nucleotidase: NT5E (120862759).
(3) From the substrate of step 1: AMP <=> Adenosine. AMP + H2O <=> Adenosine + Orthophosphate (R00183, EC 3.1.3.5). Catalysed by 5'-nucleotidase: 120851918, NT5DC4, NT5C1A, NT5C, NT5M, NT5C2; 5'-nucleotidase: NT5E.
(4) Adenosine <=> Inosine. Adenosine + H2O <=> Inosine + Ammonia (R01560, EC 3.5.4.4). Catalysed by adenosine deaminase: ADA (120869418); purine-nucleoside/S-methyl-5'-thioadenosine phosphorylase / adenosine deaminase: LACC1 (120883192); adenosine deaminase CECR1: ADA2 (120857836).
(5) Inosine <=> Hypoxanthine. Inosine + Orthophosphate <=> Hypoxanthine + alpha-D-Ribose 1-phosphate (R01863, EC 2.4.2.1). Catalysed by purine-nucleoside phosphorylase: 120860550, 120860551, 120860552; purine-nucleoside/S-methyl-5'-thioadenosine phosphorylase / adenosine deaminase: LACC1.
(6) Hypoxanthine <=> Xanthine. Hypoxanthine + NAD+ + H2O <=> Xanthine + NADH + H+ (R01768, EC 1.17.1.4). Catalysed by xanthine dehydrogenase/oxidase: XDH (120851644). Alternatively: Hypoxanthine + Oxygen + H2O <=> Xanthine + Hydrogen peroxide (R01769, EC 1.17.3.2). Catalysed by xanthine dehydrogenase/oxidase: XDH.
(7) Xanthine <=> Urate. Xanthine + NAD+ + H2O <=> Urate + NADH + H+ (R02103, EC 1.17.1.4). Catalysed by xanthine dehydrogenase/oxidase: XDH. Alternatively: Xanthine + H2O + Oxygen <=> Urate + Hydrogen peroxide (R02107, EC 1.17.3.2). Catalysed by xanthine dehydrogenase/oxidase: XDH.

Reaction sequence 15:
(1) ADP <=> dADP. dADP + Thioredoxin disulfide + H2O <=> Thioredoxin + ADP (R02017, EC 1.17.4.1). Catalysed by ribonucleoside-diphosphate reductase subunit M1: RRM1 (120876704); ribonucleoside-diphosphate reductase subunit M2: 120851526, RRM2 (120851877), RRM2B (120878979).
(2) dADP <=> dATP. ATP + dADP <=> ADP + dATP (R01137, EC 2.7.4.6). Catalysed by nucleoside-diphosphate kinase: NME4 (120854952), 120867354, 120867355, NME6 (120868202), NME3 (120873047), NME7 (120880278); adenylate/nucleoside-diphosphate kinase: AK9 (120862515).
(3) New starting compound: GDP <=> dGDP. dGDP + Thioredoxin disulfide + H2O <=> GDP + Thioredoxin (R02019, EC 1.17.4.1). Catalysed by ribonucleoside-diphosphate reductase subunit M1: RRM1; ribonucleoside-diphosphate reductase subunit M2: 120851526, RRM2, RRM2B.
(4) dGDP <=> dGTP. ATP + dGDP <=> ADP + dGTP (R01857, EC 2.7.4.6). Catalysed by nucleoside-diphosphate kinase: NME4, 120867354, 120867355, NME6, NME3, NME7; adenylate/nucleoside-diphosphate kinase: AK9.
(5) New starting compound: CDP <=> dCDP. dCDP + Thioredoxin disulfide + H2O <=> Thioredoxin + CDP (R02024, EC 1.17.4.1). Catalysed by ribonucleoside-diphosphate reductase subunit M1: RRM1; ribonucleoside-diphosphate reductase subunit M2: 120851526, RRM2, RRM2B.
(6) dCDP <=> dCTP. ATP + dCDP <=> ADP + dCTP (R02326, EC 2.7.4.6). Catalysed by nucleoside-diphosphate kinase: NME4, 120867354, 120867355, NME6, NME3, NME7; adenylate/nucleoside-diphosphate kinase: AK9.
(7) New starting compound: UDP <=> dUDP. dUDP + Thioredoxin disulfide + H2O <=> Thioredoxin + UDP (R02018, EC 1.17.4.1). Catalysed by ribonucleoside-diphosphate reductase subunit M1: RRM1; ribonucleoside-diphosphate reductase subunit M2: 120851526, RRM2, RRM2B.
(8) dUDP <=> dUTP. ATP + dUDP <=> ADP + dUTP (R02331, EC 2.7.4.6). Catalysed by nucleoside-diphosphate kinase: NME4, 120867354, 120867355, NME6, NME3, NME7; adenylate/nucleoside-diphosphate kinase: AK9.

Reaction sequence 16:
(1) L-Methionine <=> S-Adenosyl-L-methionine. Orthophosphate + Diphosphate + S-Adenosyl-L-methionine <=> ATP + L-Methionine + H2O (R00177, EC 2.5.1.6). Catalysed by S-adenosylmethionine synthetase: MAT2A (120851494), MAT2B (120863329), MAT1A (120865351).
(2) S-Adenosyl-L-methionine <=> S-Adenosylmethioninamine. S-Adenosyl-L-methionine + H+ <=> S-Adenosylmethioninamine + CO2 (R00178, EC 4.1.1.50). Catalysed by S-adenosylmethionine decarboxylase: AMD1 (120862503).
(3) S-Adenosylmethioninamine <=> 5'-Methylthioadenosine. S-Adenosylmethioninamine + Putrescine <=> 5'-Methylthioadenosine + Spermidine (R01920, EC 2.5.1.16). Catalysed by spermidine synthase: SRM (120880211).

Name of this pathway: Metabolic pathways - Oryx dammah (scimitar-horned oryx)
KEGG pathway oda01100
